AGORA2 Cutibacterium acnes ATCC 11828: Urea cycle
Organism: Cutibacterium acnes ATCC 11828
9 reactions and 10 genes.

1. N-acetylglutamate synthase (ACGS), EC 2.3.1.1
   Acetyl-CoA + L-glutamate → N-acetyl-L-glutamate(2-) + CoA + H+  (cytosol)
   Genes: 1091045.3.1603_19.peg

2. Acetylornithine deacetylase, reversible (ACODAr), EC 3.5.1.14, 3.5.1.16
   N(2)-acetyl-L-ornithine + H2O ⇌ Acetate + Ornithine  (cytosol)
   Genes: 1091045.3.1605_8.peg

3. Glycine Amidinotransferase, Cytosolic (GLYAMDTRc), EC 2.1.4.1
   L-arginine + Glycine ⇌ guanidinoacetic acid + Ornithine  (cytosol)
   Genes: WP_002513190.1 or TIIST44_RS06920

4. ornithine carbamoyltransferase (OCBT), EC 2.1.3.3
   Carbamoyl phosphate + Ornithine ⇌ L-citrulline + H+ + phosphate  (cytosol)
   Genes: 1091045.3.2375_21.peg

5. Ornithine Decarboxylase (ORNDC), EC 4.1.1.17
   H+ + Ornithine → CO2 + Putrescine  (cytosol)
   Genes: TIIST44_RS08215 or WP_002513450.1

6. Spermidine Synthase (SPMS), EC 2.5.1.16
   S-Adenosylmethioninamine + Putrescine → 5-Methylthioadenosine + H+ + Spermidine  (cytosol)
   Genes: WP_002520675.1

7. N-acetyl-g-glutamyl-phosphate reductase (AGPR), EC 1.2.1.38
   2-acetamido-5-oxopentanoate + NADP+ + phosphate ⇌ N-acetyl-L-gamma-glutamyl phosphate(3-) + H+ + NADPH  (cytosol)
   Genes: 1091045.3.1604_5.peg

8. Arginase (ARGN), EC 3.5.3.1
   L-arginine + H2O → Ornithine + Urea  (cytosol)
   Genes: WP_002514601.1

9. L-Glutamate 5-Semialdehyde Dehydratase (Spontaneous) (G5SADs)
   L-Glutamate 5-semialdehyde → 1-Pyrroline-5-carboxylate + H2O + H+  (cytosol)

Genes: 1091045.3.1603_19.peg, 1091045.3.1605_8.peg, 1091045.3.1604_5.peg, WP_002514601.1, WP_002513190.1, TIIST44_RS06920, 1091045.3.2375_21.peg, TIIST44_RS08215, WP_002513450.1, WP_002520675.1